Path2Models BMID000000141322: Aminoacyl-tRNA biosynthesis
Organism: Rickettsia australis (strain Cutlack)
22 reactions and 25 genes.
The model assigns no subsystems; reactions are grouped by the KEGG pathway of their KEGG reaction, so a group may be only a fragment of its pathway. Arrows are two-way because the pipeline did not curate directions.

1. 10-Formyltetrahydrofolate:L-methionyl-tRNA N-formyltransferase (MNXR55425_i), EC 2.1.2.9
   (6S)-5,6,7,8-tetrahydrofolate + N-formylmethionyl-tRNA(fMet) <=> 10-formyltetrahydrofolate(2-) + Met-tRNA(Met)  (intracellular)
   Genes: MC5_06590
   KEGG R03940

2. L-Methionine:tRNAMet ligase (AMP-forming) (MNXR48613_i), EC 6.1.1.10
   H(+) + diphosphate(3-) + AMP + Met-tRNA(Met) <=> ATP + L-methionine zwitterion + tRNA(Met)  (intracellular)
   Genes: MC5_02570
   KEGG R03659

3. L-Cysteine:tRNA(Cys) ligase (AMP-forming) (MNXR55176_i), EC 6.1.1.16
   H(+) + ATP + L-cysteine zwitterion + tRNA(Cys) <=> diphosphate(3-) + AMP + L-cysteinyl-tRNA(Cys)  (intracellular)
   Genes: MC5_00810
   KEGG R03650

4. L-glutamate:tRNA(Glu) ligase (AMP-forming) (MNXR48752_i), EC 6.1.1.17, 6.1.1.24
   ATP + L-glutamate + tRNA(Glu) <=> diphosphate(3-) + AMP + L-glutamyl-tRNA(Glu)  (intracellular)
   Genes: MC5_03060 or MC5_05655
   KEGG R05578

5. Glu-tRNA(Gln):L-glutamine amido-ligase(ADP-forming) (MNXR59559_i), EC 6.3.5.7
   H2O + ATP + L-glutamine zwitterion + L-glutamyl-tRNA(Glu) <=> 2 H(+) + ADP + L-glutamate + Gln-tRNA(Gln) + phosphate  (intracellular)
   Genes: MC5_07085 or MC5_07090 or MC5_07095
   KEGG R03905

6. Asp-tRNA(Asn):L-glutamine amido-ligase (ADP-forming) (MNXR36000_i), EC 6.3.5.6
   H2O + ATP + L-glutamine zwitterion + L-aspartyl-tRNA(Asn) <=> 2 H(+) + ADP + L-glutamate + Asn-tRNA(Asn) + phosphate  (intracellular)
   Genes: MC5_07085 or MC5_07090 or MC5_07095
   KEGG R04212

7. L-Isoleucine:tRNA(Ile) ligase (AMP-forming) (MNXR48610_i), EC 6.1.1.5
   H(+) + diphosphate(3-) + AMP + L-isoleucyl-tRNA(Ile) <=> L-isoleucine zwitterion + ATP + tRNA(Ile)  (intracellular)
   Genes: MC5_03120
   KEGG R03656

8. L-Histidine:tRNA(His) ligase (AMP-forming) (MNXR48609_i), EC 6.1.1.21
   H(+) + diphosphate(3-) + AMP + L-histidyl-tRNA(His) <=> L-histidine zwitterion + ATP + tRNA(His)  (intracellular)
   Genes: MC5_05845
   KEGG R03655

9. L-Phenylalanine:tRNA(Ala) ligase (AMP-forming) (MNXR48614_i), EC 6.1.1.20
   H(+) + diphosphate(3-) + AMP + L-phenylalanyl-tRNA(Phe) <=> ATP + tRNA(Phe) + L-phenylalanine  (intracellular)
   Genes: MC5_04935 or MC5_04940
   KEGG R03660

10. L-Arginine:tRNA(Arg) ligase (AMP-forming) (MNXR48603_i), EC 6.1.1.19
   2 H(+) + diphosphate(3-) + AMP + Arg-tRNA(Arg) <=> ATP + L-argininium(1+) + tRNA(Arg)  (intracellular)
   Genes: MC5_00715
   KEGG R03646

11. glycine:tRNA(Gly) ligase (AMP-forming) (MNXR48608_i), EC 6.1.1.14
   H(+) + diphosphate(3-) + AMP + glycyl-tRNA(Gly) <=> glycine + ATP + tRNA(Gly)  (intracellular)
   Genes: MC5_01215 or MC5_01220
   KEGG R03654

12. L-Aspartate:tRNA(Asp) ligase (AMP-forming) (MNXR55086_i), EC 6.1.1.12, 6.1.1.23
   ATP + L-aspartate(1-) + tRNA(Asp) <=> diphosphate(3-) + AMP + L-aspartyl-tRNA(Asn)  (intracellular)
   Genes: MC5_07125
   KEGG R05577

13. L-Serine:tRNA(Ser) ligase (AMP-forming) (MNXR48615_i), EC 6.1.1.11
   H(+) + diphosphate(3-) + AMP + L-seryl-tRNA(Ser) <=> ATP + L-serine + tRNA(Ser)  (intracellular)
   Genes: MC5_01760
   KEGG R03662

14. L-serine:tRNASec ligase (AMP-forming) (MNXR60695_i), EC 6.1.1.11
   H(+) + ATP + L-serine + tRNA(Sec) <=> diphosphate(3-) + AMP + L-seryl-tRNA(Sec)  (intracellular)
   Genes: MC5_01760
   KEGG R08218

15. L-Valine:tRNAVal ligase (AMP-forming) (MNXR50045_i), EC 6.1.1.9
   H(+) + diphosphate(3-) + AMP + L-valyl-tRNA(Val) <=> L-valine zwitterion + ATP + tRNA(Val)  (intracellular)
   Genes: MC5_02540
   KEGG R03665

16. L-Alanine:tRNA(Ala) ligase (AMP-forming) (MNXR39686_i), EC 6.1.1.7
   H(+) + diphosphate(3-) + AMP + Ala-tRNA(Ala) <=> ATP + L-alanine zwitterion + tRNA(Ala)  (intracellular)
   Genes: MC5_01175
   KEGG R03038

17. L-Lysine:tRNALys ligase (AMP-forming) (MNXR55679_i), EC 6.1.1.6
   H(+) + ATP + L-lysinium(1+) + MNXM95609 <=> diphosphate(3-) + AMP + L-lysyl-tRNA(Lys)  (intracellular)
   Genes: MC5_05305
   KEGG R03658

18. L-Leucine:tRNA(Leu) ligase (AMP-forming) (MNXR48611_i), EC 6.1.1.4
   H(+) + diphosphate(3-) + AMP + Leu-tRNA(Leu) <=> L-leucine zwitterion + ATP + tRNA(Leu)  (intracellular)
   Genes: MC5_04920
   KEGG R03657

19. L-Threonine:tRNA(Thr) ligase (AMP-forming) (MNXR48616_i), EC 6.1.1.3
   H(+) + diphosphate(3-) + AMP + L-threonyl-tRNA(Thr) <=> L-threonine zwitterion + ATP + tRNA(Thr)  (intracellular)
   Genes: MC5_06485
   KEGG R03663

20. L-Tryptophan -tRNA(Trp) ligase (AMP-forming) (MNXR48617_i), EC 6.1.1.2
   H(+) + diphosphate(3-) + AMP + L-tryptophyl-tRNA(Trp) <=> ATP + tRNA(Trp) + L-tryptophan zwitterion  (intracellular)
   Genes: MC5_04110
   KEGG R03664

21. L-Tyrosine:tRNA(Tyr) ligase (AMP-forming) (MNXR39679_i), EC 6.1.1.1
   H(+) + diphosphate(3-) + AMP + L-tyrosyl-tRNA(Tyr) <=> ATP + L-tyrosine zwitterion + tRNA(Tyr)  (intracellular)
   Genes: MC5_03845
   KEGG R02918

22. L-proline:tRNA(Pro) ligase (AMP-forming) (MNXR39691_i), EC 6.1.1.15
   H(+) + diphosphate(3-) + AMP + L-prolyl-tRNA(Pro) <=> L-proline + ATP + tRNA(Pro)  (intracellular)
   Genes: MC5_05205
   KEGG R03661